Pantothenate and CoA biosynthesis in an organism or community that the file does not name
Subsystem of S15_minglc_871_04-11-2021 (andreas-wagner-uzh/community-assembly-2022), a genome-scale metabolic model of an organism or community that the file does not name. It holds 8 reactions.
The model file names no subsystems; reactions are grouped by the subsystem or pathway that their identifiers have in BiGG, VMH, KEGG or MetaCyc, so a group may be only a fragment of its pathway.

- NADPH + H+ + ALCTT → NADP + 2,3-Dihydroxy-isovalerate in the cytosol. 2,3-Dihydroxy-3-methylbutanoate:NADP+ oxidoreductase (isomerizing), no gene assigned.
- 2,3-Dihydroxy-isovalerate → H2O + 3mob in the cytosol. 2,3-Dihydroxy-3-methylbutanoate hydro-lyase, no gene assigned.
- NAD + (R)-3,3-Dimethylmalate ⇌ NADH + CO2 + H+ + 3mob in the cytosol. (R)-3,3-Dimethylmalate:NAD+ oxidoreductase (decarboxylating), no gene assigned.
- H2O + pnto-R → ala-B + pant-R in the cytosol. Pantothenate amidohydrolase, no gene assigned.
- NAD + pant-R ⇌ NADH + H+ + (R)-4-Dehydropantoate in the cytosol. rxn01789, no gene assigned.
- H2O + NAD + (R)-4-Dehydropantoate ⇌ NADH + H+ + (R)-3,3-Dimethylmalate in the cytosol. (R)-4-dehydropantoate:NAD+ 4-oxidoreductase, no gene assigned.
- H2O + dpcoa ⇌ AMP + pan4p in the cytosol. Dephospho-CoA nucleotidohydrolase, no gene assigned.
- ATP + L-Cysteine + 4-phosphopantothenate → PPi + AMP + (R)-4'-Phosphopantothenoyl-L-cysteine in the cytosol. (R)-4'-Phosphopantothenate:L-cysteine ligase, no gene assigned.